BF_SR_Cellulose (itsamit/BovineGut): Nitrogen metabolism
Organism: an organism or community that the file does not name
4 reactions and 4 genes.
The model file names no subsystems; reactions are grouped by the subsystem or pathway that their identifiers have in BiGG, VMH, KEGG or MetaCyc, so a group may be only a fragment of its pathway.

- H2O + NAD + NH3 ⇌ Hydroxylamine + NADH + 2 H+ in the c0sr. ammonia NAD plus oxidoreductase (EC 1.7.1.10, 1.7.99.1), encoded by fig|6666666.1104745.peg.2018.
- 2 H2O + NH3 + 6 Cytochrome c3+ ⇌ Nitrite + 8 H+ + 6 Cytochrome c2+ in the c0sr. ammonia:ferricytochrome-c oxidoreductase (EC 1.7.2.2), encoded by fig|6666666.1104745.peg.2091.
- N2 + 16 H2O + 16 ATP + 8 Reducedferredoxin ⇌ 16 ADP + 16 Phosphate + 2 NH3 + 6 H+ + 8 Oxidizedferredoxin + H2 in the c0sr. reduced ferredoxin:dinitrogen oxidoreductase (ATP-hydrolysing) (EC 1.18.6.1), encoded by fig|6666666.1104745.peg.1327.
- N2 + 16 H2O + 16 ATP + 8 Reducedferredoxin ⇌ 16 ADP + 16 Phosphate + 2 NH3 + 6 H+ + 8 Oxidizedferredoxin in the c0bf. reduced ferredoxin:dinitrogen oxidoreductase (ATP-hydrolysing) (EC 1.18.6.1), encoded by fig|6666666.1032887.peg.724.